One subsystem of KBase model GCF_000737325.1, a genome-scale metabolic model of Sandaracinus amylolyticus: 5 reactions and 18 genes.
The model file names no subsystems; reactions are grouped by the subsystem or pathway that their identifiers have in BiGG, VMH, KEGG or MetaCyc, so a group may be only a fragment of its pathway.

1. ATP:D-tagatose-6-phosphate 1-phosphotransferase, EC 2.7.1.11, 2.7.1.144, 2.7.1.56
   ATP + D-Tagatose 6-phosphate <=> ADP + H+ + D-Tagatose 1,6-biphosphate  (cytosol)
   Genes: DB32_RS34010 and DB32_RS24145 and DB32_RS07355

2. UDPglucose 4-epimerase, EC 5.1.3.2
   UDP-glucose <=> UDP-galactose  (cytosol)
   Genes: DB32_RS43405 and DB32_RS01775 and DB32_RS32180 and DB32_RS15375 and DB32_RS36720 and DB32_RS27805 and DB32_RS24840 and DB32_RS05930 and DB32_RS32615 and DB32_RS01500 and DB32_RS20260

3. UDP-D-galactopyranose furanomutase, EC 5.4.99.9
   UDP-galactose <=> UDP-D-galacto-1,4-furanose  (cytosol)
   Genes: DB32_RS04895 and DB32_RS32140

4. UTP:alpha-D-galactose-1-phosphate uridylyltransferase, EC 2.7.7.10
   UTP + D-Galactose 1-phosphate <=> PPi + UDP-galactose  (cytosol)
   Genes: DB32_RS04880

5. ATP:D-galactose 1-phosphotransferase, EC 2.7.1.6
   ATP + Galactose <=> ADP + H+ + D-Galactose 1-phosphate  (cytosol)
   Genes: DB32_RS04885

Subsystem: Galactose metabolism